# De Novo Triacylglycerol Biosynthesis TG(a-21:0/18:0/19:0) (PW164201)

Organism: Bos taurus
Category: Metabolic
Propagated by homology from PW038980

## Description
A triglyceride (TG, triacylglycerol, TAG, or triacylglyceride) is an ester derived from glycerol and three fatty acids. Triglycerides are the main constituents of body fat in humans and other animals, as well as vegetable fat. They are also present in the blood to enable the bidirectional transference of adipose fat and blood glucose from the liver, and are a major component of human skin oils. (Wikipedia) De novo biosynthesis of triglycerides is also known as the phosphatidic acid pathway, and it is mainly associated with the liver and adipose tissue. All membrane-localized enzymes are coloured dark green in the image. First, dihydroxyacetone phosphate (or glycerone phosphate) from glycolysis is used by the cytosolic enzyme glycerol-3-phosphate dehydrogenase [NAD(+)] to synthesize sn-glycerol 3-phosphate. Second, the mitochondrial outer membrane enzyme glycerol-3-phosphate acyltransferase esterifies an acyl-group to the sn-1 position of sn-glycerol 3-phosphate to form 1-acyl-sn-glycerol 3-phosphate (lysophosphatidic acid or LPA). The next three steps are localized to the endoplasmic reticulum membrane. The enzyme 1-acyl-sn-glycerol-3-phosphate acyltransferase converts LPA into phosphatidic acid (1,2-diacyl-sn-glycerol 3-phosphate) by esterifying an acyl-group to the sn-2 position of the glycerol backbone. Next, magnesium-dependent phosphatidate phosphatase catalyzes the conversion of phosphatidic acid into diacylglycerol. Last, the enzyme diacylglycerol O-acyltransferase synthesizes triacylglycerol from diacylglycerol and a fatty acyl-CoA.

## Proteins
Glycerol-3-phosphate dehydrogenase [NAD(+)], cytoplasmic (GPD1, Q5EA88)

## Metabolites
Anteisoheneicosanoyl-CoA; Coenzyme A; DG(a-21:0/18:0/0:0); Dihydroxyacetone phosphate; Glycerol 3-phosphate; Hydrogen Ion; LysoPA(a-21:0/0:0); NAD; NADH; Nonadecanoyl-CoA; PA(a-21:0/18:0); Phosphate; Stearoyl-CoA; TG(a-21:0/18:0/19:0); Water

## Reactions among these elements
1. Dihydroxyacetone phosphate + NADH => Glycerol 3-phosphate + NAD; catalyst: Glycerol-3-phosphate dehydrogenase [NAD(+)], cytoplasmic (GPD1)
2. Anteisoheneicosanoyl-CoA + Glycerol 3-phosphate => Coenzyme A + LysoPA(a-21:0/0:0); catalyst: Glycerol-3-phosphate acyltransferase (GNPAT)
3. LysoPA(a-21:0/0:0) + Stearoyl-CoA => Coenzyme A + PA(a-21:0/18:0); catalyst: 1-Acyl-sn-glycerol-3-phosphate acyltransferase (AGPAT1)
4. PA(a-21:0/18:0) + Water => DG(a-21:0/18:0/0:0) + Phosphate; catalyst: Phosphatidate phosphatase
5. DG(a-21:0/18:0/0:0) + Nonadecanoyl-CoA => TG(a-21:0/18:0/19:0) + Coenzyme A; catalyst: Diacylglycerol O-acyltransferase